iCW773 (notblank/sys-Bio-Cobra): Transport, Outer Membrane
Organism: Corynebacterium glutamicum ATCC 13032
6 reactions and 3 genes.
The model file names no subsystems; reactions are grouped by the subsystem or pathway that their identifiers have in BiGG, VMH, KEGG or MetaCyc, so a group may be only a fragment of its pathway.

1. copper transport out via proton antiport
   Cu+ [cytosol] + H+ [extracellular space] -> Cu+ [extracellular space] + H+ [cytosol]
   Genes: cg3281 or cg0771

2. deoxyadenosine transport via diffusion
   Deoxyadenosine [cytosol] -> Deoxyadenosine [extracellular space]

3. deoxycytidine transport via diffusion
   Deoxycytidine [cytosol] -> Deoxycytidine [extracellular space]

4. deoxyuridine transport via diffusion
   Deoxyuridine [extracellular space] <-> Deoxyuridine [cytosol]

5. ferric 2,3-dihydroxybenzoylserine transport via ton system (extracellular)
   ferric 2,3-dihydroxybenzoylserine [cytosol] + H+ [extracellular space] -> ferric 2,3-dihydroxybenzoylserine [extracellular space] + H+ [cytosol]
   Genes: cg0089 Closed in the default model.

6. protoheme transport irreversible out via diffusion
   Protoheme [cytosol] -> Protoheme [extracellular space]

Genes: cg3281, cg0771, cg0089